glycolysis IV (plant cytosol) in Dorea formicigenerans ATCC 27755
Subsystem of Generated by homology with MetaCyc database (JunGeng/Microbiota-D3), a genome-scale metabolic model of Dorea formicigenerans ATCC 27755. It holds 8 reactions and 10 genes.

1. 6-phosphofructokinase;6-phosphofructose kinase, EC 2.7.1.11
   ATP + beta-D-fructofuranose 6-phosphate => ADP + beta-D-fructose 1,6-bisphosphate + H+  (system)
   Genes: pfkA or NQ560_RS14230

2. fructose-bisphosphate aldolase;fructose-1,6-bisphosphate aldolase;D-fructose-1,6-bisphosphate D-glyceraldehyde-3-phosphate-lyase (glycerone-phosphate-forming);fructose bisphosphate aldolase;D-fructose 1,6-bisphosphate aldolase, EC 4.1.2.13
   beta-D-fructose 1,6-bisphosphate <=> glycerone phosphate + D-glyceraldehyde 3-phosphate  (system)
   Genes: fba

3. triose phosphate isomerase;D-glyceraldehyde-3-phosphate aldose-ketose-isomerase;triosephosphate isomerase;triose-phosphate isomerase, EC 5.3.1.1
   D-glyceraldehyde 3-phosphate <=> glycerone phosphate  (system)
   Genes: NQ560_RS08210 or tpiA

4. glyceraldehyde-3-phosphate dehydrogenase;NAD-dependent glyceraldehyde-3-phosphate dehydrogenase;NAD+-dependent glyceraldehyde-3-phosphate dehydrogenase;glyceraldehyde 3-phosphate dehydrogenase, EC 1.2.1.12
   D-glyceraldehyde 3-phosphate + NAD+ + phosphate <=> 3-phospho-D-glyceroyl-phosphate + NADH + H+  (system)
   Genes: gap or gap

5. phosphoglycerate kinase;3-phosphoglycerate kinase, EC 2.7.2.3
   ATP + 3-phospho-D-glycerate <=> ADP + 3-phospho-D-glyceroyl-phosphate  (system)
   Genes: NQ560_RS08210

6. 2,3-bisphosphoglycerate-independent phosphoglycerate mutase;2,3-bisphosphoglycerate-dependent phosphoglycerate mutase;cofactor-independent phosphoglycerate mutase, EC 5.4.2.12
   2-phospho-D-glycerate <=> 3-phospho-D-glycerate  (system)
   Genes: gpmI or NQ560_RS06875

7. enolase;phosphoglycerate enolase;phosphopyruvate hydratase, EC 4.2.1.11
   2-phospho-D-glycerate <=> phosphoenolpyruvate + H2O  (system)
   Genes: eno

8. pyruvate kinase, EC 2.7.1.40
   ADP + phosphoenolpyruvate + H+ => ATP + pyruvate  (system)
   Genes: pyk

Genes: gap, fba, pfkA, NQ560_RS14230, gpmI, NQ560_RS06875, eno, NQ560_RS08210, tpiA, pyk